One subsystem of bin86.mdl (vicru93/Community-scale-metabolic-modelling-in-AD), a genome-scale metabolic model of an organism or community that the file does not name: 10 reactions and 16 genes.
The model file names no subsystems; reactions are grouped by the subsystem or pathway that their identifiers have in BiGG, VMH, KEGG or MetaCyc, so a group may be only a fragment of its pathway.

1. phosphoenolpyruvate:N-acetyl-D-mannosamine C-(1-carboxyvinyl)transferase (phosphate-hydrolysing, 2-carboxy-2-oxoethyl-forming), EC 4.1.3.19, 2.5.1.56
   H2O + Phosphoenolpyruvate + N-Acetyl-D-mannosamine → Phosphate + Neu5Ac  (cytosol)
   Genes: bin86.fa_assembly.RAST.CDS.1149

2. N-Acetyl-D-glucosamine 6-phosphate 2-epimerase, EC 5.1.3.9
   N-Acetyl-D-glucosamine 6-phosphate ⇌ N-Acetylmannosamine 6-phosphate  (cytosol)
   Genes: bin86.fa_assembly.RAST.CDS.791 and bin86.fa_assembly.RAST.CDS.791_mRNA

3. UDP-N-acetylmuramate:NADP+ oxidoreductase, EC 1.3.1.98, 1.1.1.158
   NADP + UDP-MurNAc ⇌ NADPH + H+ + UDP-N-acetylglucosamine enolpyruvate  (cytosol)
   Genes: (bin86.fa_assembly.RAST.CDS.868_mRNA and bin86.fa_assembly.RAST.CDS.868) or bin86.fa_assembly.RAST.CDS.868

4. chitobiose N-acetylglucosaminohydrolase, EC 3.2.1.52
   H2O + Chitobiose → 2 N-Acetyl-D-glucosamine  (cytosol)
   Genes: bin86.fa_assembly.RAST.CDS.1381 and bin86.fa_assembly.RAST.CDS.1381_mRNA

5. Acetyl-CoA:D-glucosamine-1-phosphate N-acetyltransferase, EC 2.3.1.157
   Acetyl-CoA + D-Glucosamine1-phosphate → CoA + H+ + N-Acetyl-D-glucosamine1-phosphate  (cytosol)
   Genes: bin86.fa_assembly.RAST.CDS.951

6. UTP:N-acetyl-alpha-D-glucosamine-1-phosphate uridylyltransferase, EC 2.7.7.23
   UTP + N-Acetyl-D-glucosamine1-phosphate → PPi + UDP-N-acetylglucosamine  (cytosol)
   Genes: bin86.fa_assembly.RAST.CDS.951

7. Phosphoenolpyruvate:UDP-N-acetyl-D-glucosamine 1-carboxyvinyl-transferase, EC 2.5.1.7
   UDP-N-acetylglucosamine + Phosphoenolpyruvate → Phosphate + UDP-N-acetylglucosamine enolpyruvate  (cytosol)
   Genes: bin86.fa_assembly.RAST.CDS.226_mRNA and bin86.fa_assembly.RAST.CDS.226

8. UDP-N-acetyl-D-glucosamine:NAD+ 6-oxidoreductase, EC 1.1.1.136
   H2O + 2 NAD + UDP-N-acetylglucosamine ⇌ 2 NADH + 3 H+ + UDP-N-acetyl-D-glucosaminouronate  (cytosol)
   Genes: bin86.fa_assembly.RAST.CDS.443 and bin86.fa_assembly.RAST.CDS.443_mRNA

9. D-Glucosamine 1-phosphate 1,6-phosphomutase, EC 5.4.2.10
   D-Glucosamine1-phosphate ⇌ D-Glucosamine phosphate  (cytosol)
   Genes: bin86.fa_assembly.RAST.CDS.1207 and bin86.fa_assembly.RAST.CDS.1207_mRNA

10. D-glucosamine-6-phosphate aminohydrolase (ketol isomerizing), EC 3.5.99.6
   H2O + D-Glucosamine phosphate → NH3 + D-fructose-6-phosphate  (cytosol)
   Genes: bin86.fa_assembly.RAST.CDS.1133 and bin86.fa_assembly.RAST.CDS.1133_mRNA

Subsystem: Amino sugar and nucleotide sugar metabolism